One subsystem of S1SBMLmodel (Benjamin-Reyes-S/MitoCore-curation-workflow), a genome-scale metabolic model of Homo sapiens: 9 reactions and 8 genes.

1. ACCOALm ATP + Propanoate + CoA --> AMP + Diphosphate + Propanoyl-CoA, EC 6.2.1.1, 6.2.1.17
   ATP [mitochondrion] + CoA [mitochondrion] + Propanoate [mitochondrion] + 0.000880155 prot_pool pseudometabolite for unmeasured proteins [autoPACMEN] => AMP [mitochondrion] + Diphosphate [mitochondrion] + Propanoyl-CoA [mitochondrion] + arm reaction metabolite for splitting of ACCOALm [sMOMENT]
   Genes: ACSS3

2. PPCOACm ATP + Propanoyl-CoA + HCO3- --> ADP + Orthophosphate + (S)-Methylmalonyl-CoA, EC 6.4.1.3, 6.4.1.2
   ATP [mitochondrion] + HCO3- [mitochondrion] + Propanoyl-CoA [mitochondrion] + 2.75028e-05 Pseudo-metabolite of protein ENSG00000114054 [sMOMENT] + 2.75028e-05 Pseudo-metabolite of protein ENSG00000175198 [sMOMENT] + 0.00380294 prot_pool pseudometabolite for unmeasured proteins [autoPACMEN] => H [mitochondrion] + ADP [mitochondrion] + Orthophosphate [mitochondrion] + (S)-Methylmalonyl-CoA [mitochondrion]
   Genes: PCCB and PCCA

3. MMEm (R)-Methylmalonyl-CoA --> (S)-Methylmalonyl-CoA, EC 5.1.99.1
   (S)-Methylmalonyl-CoA [mitochondrion] + 1.25976e-07 Pseudo-metabolite of protein ENSG00000124370 [sMOMENT] + 2.36193e-06 prot_pool pseudometabolite for unmeasured proteins [autoPACMEN] => (R)-Methylmalonyl-CoA [mitochondrion]
   Genes: MCEE

4. MMEm (R)-Methylmalonyl-CoA --> (S)-Methylmalonyl-CoA, EC 5.1.99.1
   (R)-Methylmalonyl-CoA [mitochondrion] + 1.25976e-07 Pseudo-metabolite of protein ENSG00000124370 [sMOMENT] + 2.36193e-06 prot_pool pseudometabolite for unmeasured proteins [autoPACMEN] => (S)-Methylmalonyl-CoA [mitochondrion]
   Genes: MCEE

5. MMMm (R)-Methylmalonyl-CoA --> Succinyl-CoA, EC 5.4.99.2
   (R)-Methylmalonyl-CoA [mitochondrion] + 2.10438e-06 Pseudo-metabolite of protein ENSG00000146085 [sMOMENT] + 0.000174945 prot_pool pseudometabolite for unmeasured proteins [autoPACMEN] => Succinyl-CoA [mitochondrion]
   Genes: MMUT

6. MMMm (R)-Methylmalonyl-CoA --> Succinyl-CoA, EC 5.4.99.2
   Succinyl-CoA [mitochondrion] + 2.10438e-06 Pseudo-metabolite of protein ENSG00000146085 [sMOMENT] + 0.000174945 prot_pool pseudometabolite for unmeasured proteins [autoPACMEN] => (R)-Methylmalonyl-CoA [mitochondrion]
   Genes: MMUT

7. ACCOALm ATP + Propanoate + CoA --> AMP + Diphosphate + Propanoyl-CoA, EC 6.2.1.1, 6.2.1.17
   ATP [mitochondrion] + CoA [mitochondrion] + Propanoate [mitochondrion] + 1.17702e-05 Pseudo-metabolite of protein ENSG00000131069 [sMOMENT] + 0.000924906 prot_pool pseudometabolite for unmeasured proteins [autoPACMEN] => AMP [mitochondrion] + Diphosphate [mitochondrion] + Propanoyl-CoA [mitochondrion] + arm reaction metabolite for splitting of ACCOALm [sMOMENT]
   Genes: ACSS2

8. ACCOALm ATP + Propanoate + CoA --> AMP + Diphosphate + Propanoyl-CoA, EC 6.2.1.1, 6.2.1.17
   ATP [mitochondrion] + CoA [mitochondrion] + Propanoate [mitochondrion] + 1.17702e-05 Pseudo-metabolite of protein ENSG00000154930 [sMOMENT] + 0.000881085 prot_pool pseudometabolite for unmeasured proteins [autoPACMEN] => AMP [mitochondrion] + Diphosphate [mitochondrion] + Propanoyl-CoA [mitochondrion] + arm reaction metabolite for splitting of ACCOALm [sMOMENT]
   Genes: ACSS1

9. MMSAD1m (S)-Methylmalonatesemialdehyde + CoA + NAD+ --> Propanoyl-CoA + CO2 + NADH + H+, EC 1.2.1.27
   NAD [mitochondrion] + CoA [mitochondrion] + 2-Methyl-3-oxopropanoate [mitochondrion] + 0.000252525 Pseudo-metabolite of protein ENSG00000119711 [sMOMENT] + 0.0146061 prot_pool pseudometabolite for unmeasured proteins [autoPACMEN] => NADH [mitochondrion] + CO2 [mitochondrion] + Propanoyl-CoA [mitochondrion]
   Genes: ALDH6A1

Genes: ACSS3, ACSS2, ACSS1, ALDH6A1, PCCB, PCCA, MCEE, MMUT

Subsystem: Propanoate metabolism